Glycerophospholipid metabolism in Staphylococcus aureus subsp. aureus VC40
Subsystem of Path2Models BMID000000140987, a genome-scale metabolic model of Staphylococcus aureus subsp. aureus VC40. It holds 18 reactions and 16 genes.
The model assigns no subsystems; reactions are grouped by the KEGG pathway of their KEGG reaction, so a group may be only a fragment of its pathway. Arrows are two-way because the pipeline did not curate directions.

1. sn-Glycero-3-phosphoethanolamine glycerophosphohydrolase, EC 3.1.4.2, 3.1.4.46
   H2O + sn-glycero-3-phosphoethanolamine zwitterion <-> H(+) + ethanolamine + sn-glycerol 3-phosphate(2-)  (intracellular)
   Genes: SAVC_00880 or SAVC_03970 or SAVC_04765 or SAVC_07810

2. acyl-CoA:sn-glycerol-3-phosphate 1-O-acyltransferase, EC 2.3.1.15
   CoA + 1-acyl-sn-glycerol 3-phosphate <-> acyl-CoA + sn-glycerol 3-phosphate(2-)  (intracellular)
   Genes: SAVC_05310 or SAVC_06010

3. acyl-CoA:1-acyl-sn-glycerol-3-phosphate 2-O-acyltransferase, EC 2.3.1.51
   a 1,2-diacylglycerol-3-phosphate + CoA <-> 1-acyl-sn-glycerol 3-phosphate + acyl-CoA  (intracellular)
   Genes: SAVC_07840

4. Phosphatidylglycerol cholinephosphohydrolase, EC 3.1.4.3
   H2O + sn-glycerol 3-phosphate(2-) <-> H(+) + 1,2-diacyl-sn-glycerol + sn-glycerol 3-phosphate(2-)  (intracellular)
   Genes: SAVC_08960

5. ATP:1,2-diacylglycerol 3-phosphotransferase, EC 2.7.1.107
   H(+) + a 1,2-diacylglycerol-3-phosphate + ADP <-> ATP + 1,2-diacyl-sn-glycerol  (intracellular)
   Genes: SAVC_07095

6. Phosphatidylcholine cholinephosphohydrolase, EC 3.1.4.3
   H(+) + choline phosphate + 1,2-diacyl-sn-glycerol <-> a 1,2-diacyl-sn-glycero-3-phosphocholine + H2O  (intracellular)
   Genes: SAVC_08960

7. Phosphatidylethanolamine ethanolaminephosphohydrolase, EC 3.1.4.3
   H2O + sn-glycero-3-phosphoethanolamine zwitterion <-> phosphoethanolamine + 1,2-diacyl-sn-glycerol  (intracellular)
   Genes: SAVC_08960

8. 1,2-diacyl-sn-glycerol 3-phosphate phosphohydrolase, EC 3.1.3.4, 3.1.3.81
   1,2-diacyl-sn-glycerol + phosphate <-> a 1,2-diacylglycerol-3-phosphate + H2O  (intracellular)
   Genes: SAVC_07095

9. CTP:phosphatidate cytidyltransferase, EC 2.7.7.41
   H(+) + diphosphate(3-) + a CDP-diacylglycerol <-> H(+) + a 1,2-diacylglycerol-3-phosphate + CTP(3-)  (intracellular)
   Genes: SAVC_05470

10. CTP:1,2-diacyl-sn-glycerol 3-phosphotransferase, EC 2.7.1.174
   H(+) + a 1,2-diacylglycerol-3-phosphate + CDP <-> 1,2-diacyl-sn-glycerol + CTP(3-)  (intracellular)
   Genes: SAVC_07095

11. CTP:sn-glycerol-3-phosphate cytidylyltransferase, EC 2.7.7.39
   H(+) + diphosphate(3-) + CDP-glycerol(2-) <-> H(+) + CTP(3-) + sn-glycerol 3-phosphate(2-)  (intracellular)
   Genes: SAVC_02840

12. sn-Glycerol-3-phosphate:NAD+ 2-oxidoreductase, EC 1.1.1.261, 1.1.1.8, 1.1.1.94
   H(+) + NADH(2-) + glycerone phosphate <-> sn-glycerol 3-phosphate(2-) + NAD(+)  (intracellular)
   Genes: SAVC_06620

13. sn-Glycerol-3-phosphate:NADP+ 2-oxidoreductase, EC 1.1.1.261, 1.1.1.94
   H(+) + NADPH + glycerone phosphate <-> NADP(+) + sn-glycerol 3-phosphate(2-)  (intracellular)
   Genes: SAVC_06620

14. sn-Glycerol-3-phosphate:(acceptor) 2-oxidoreductase, EC 1.1.5.3, 1.1.99.5
   H(+) + sn-glycerol 3-phosphate(2-) + FAD <-> H(+) + FADH2 + glycerone phosphate  (intracellular)
   Genes: SAVC_05700

15. sn-Glycero-3-phosphocholine glycerophosphohydrolase, EC 3.1.4.2, 3.1.4.46
   H2O + L-alpha-glycerophosphocholine <-> H(+) + sn-glycerol 3-phosphate(2-) + choline  (intracellular)
   Genes: SAVC_00880 or SAVC_03970 or SAVC_04765 or SAVC_07810

16. CDP-diacylglycerol:sn-glycerol-3-phosphate 3-phosphatidyltransferase, EC 2.7.8.5
   H(+) + CMP + 3-(3-sn-phosphatidyl)-sn-glycerol 1-phosphate <-> a CDP-diacylglycerol + sn-glycerol 3-phosphate(2-)  (intracellular)
   Genes: SAVC_05580

17. CDP-diacylglycerol:phosphatidylglycerol 3-phosphatidyltransferase, EC 2.7.8.-, 2.7.8.5
   H(+) + CMP + a cardiolipin <-> a CDP-diacylglycerol + sn-glycerol 3-phosphate(2-)  (intracellular)
   Genes: SAVC_05830 or SAVC_09320

18. R07390, EC 2.7.8.-
   alditol + a cardiolipin <-> 2 sn-glycerol 3-phosphate(2-)  (intracellular)
   Genes: SAVC_05830 or SAVC_09320

Genes: SAVC_07840, SAVC_05310, SAVC_06010, SAVC_07095, SAVC_08960, SAVC_00880, SAVC_03970, SAVC_04765, SAVC_07810, SAVC_06620, SAVC_05700, SAVC_05470, SAVC_02840, SAVC_05580, SAVC_05830, SAVC_09320